Cardiolipin Biosynthesis CL(i-14:0/i-15:0/i-12:0/a-25:0)[rac] (SMP0435064)

Organism: Homo sapiens
Category: Metabolite Pathway / Metabolic

Description
Cardiolipin (CL) is an important component of the inner mitochondrial membrane where it constitutes about 20% of the total lipid composition. It is essential for the optimal function of numerous enzymes that are involved in mitochondrial energy metabolism (Wikipedia). Cardiolipin biosynthesis occurs mainly in the mitochondria, but there also exists an alternative synthesis route for CDP-diacylglycerol that takes place in the endoplasmic reticulum. This second route may supplement this pathway. All membrane-localized enzymes are coloured dark green in the image. First, dihydroxyacetone phosphate (or glycerone phosphate) from glycolysis is used by the cytosolic enzyme glycerol-3-phosphate dehydrogenase [NAD(+)] to synthesize sn-glycerol 3-phosphate. Second, the mitochondrial outer membrane enzyme glycerol-3-phosphate acyltransferase esterifies an acyl-group to the sn-1 position of sn-glycerol 3-phosphate to form 1-acyl-sn-glycerol 3-phosphate (lysophosphatidic acid or LPA). Third, the enzyme 1-acyl-sn-glycerol-3-phosphate acyltransferase converts LPA into phosphatidic acid (PA or 1,2-diacyl-sn-glycerol 3-phosphate) by esterifying an acyl-group to the sn-2 position of the glycerol backbone. PA is then transferred to the inner mitochondrial membrane to continue cardiolipin synthesis. Fourth, magnesium-dependent phosphatidate cytidylyltransferase catalyzes the conversion of PA into CDP-diacylglycerol. Fifth, CDP-diacylglycerol--glycerol-3-phosphate 3-phosphatidyltransferase synthesizes phosphatidylglycerophosphate (PGP). Sixth, phosphatidylglycerophosphatase and protein-tyrosine phosphatase dephosphorylates PGP to form phosphatidylglycerol (PG). Last, cardiolipin synthase catalyzes the synthesis of cardiolipin by transferring a phosphatidyl group from a second CDP-diacylglycerol to PG. It requires a divalent metal cation cofactor.

Reactions among these elements
1. Dihydroxyacetone phosphate + NADH => Glycerol 3-phosphate + NAD; catalyst: Glycerol-3-phosphate dehydrogenase [NAD(+)], cytoplasmic (GPD1)
2. Isotetradecanoyl-CoA + Glycerol 3-phosphate => Coenzyme A + LysoPA(i-14:0/0:0); catalyst: Glycerol-3-phosphate acyltransferase (GPAM)
3. LysoPA(i-14:0/0:0) + Isopentadecanoyl-CoA => PA(i-14:0/i-15:0) + Coenzyme A; catalyst: 1-Acyl-sn-glycerol-3-phosphate acyltransferase epsilon (AGPAT5)
4. Cytidine triphosphate + PA(i-14:0/i-15:0) => Pyrophosphate + CDP-DG(i-14:0/i-15:0); catalyst: Phosphatidate cytidylyltransferase 2 (CDS2)
5. CDP-DG(i-14:0/i-15:0) + Glycerol 3-phosphate => PGP(i-14:0/i-15:0) + Cytidine monophosphate; catalyst: CDP-diacylglycerol--glycerol-3-phosphate 3-phosphatidyltransferase, mitochondrial (PGS1)

Proteins
Glycerol-3-phosphate dehydrogenase [NAD(+)], cytoplasmic (GPD1, P21695); 1-Acyl-sn-glycerol-3-phosphate acyltransferase epsilon (AGPAT5, Q9NUQ2); Phosphatidate cytidylyltransferase 2 (CDS2, O95674); CDP-diacylglycerol--glycerol-3-phosphate 3-phosphatidyltransferase, mitochondrial (PGS1, Q32NB8); Phosphatidylglycerophosphatase and protein-tyrosine phosphatase 1 (PTPMT1, Q8WUK0); Cardiolipin synthase (CRLS1, Q9UJA2); Glycerol-3-phosphate acyltransferase

Genes in the diagram
GPAM

Metabolites
CDP-DG(i-12:0/a-25:0); CDP-DG(i-14:0/i-15:0); Coenzyme A; Cytidine monophosphate; Cytidine triphosphate; Dihydroxyacetone phosphate; Glycerol 3-phosphate; Hydrogen Ion; Isopentadecanoyl-CoA; Isotetradecanoyl-CoA; LysoPA(i-14:0/0:0); NAD; NADH; PA(i-14:0/i-15:0); PG(16:0/16:0); PGP(i-14:0/i-15:0); Phosphate; Pyrophosphate; Water

References
PMID 16678169, PMID 21173190, PMID 22409430, PMID 16460752, PMID 24549054, PMID 7772607, PMID 14702039, PMID 17974005